Carbon fixation pathways in prokaryotes in Leuconostoc kimchii (strain IMSNU 11154 / KCTC 2386 / IH25)
Subsystem of Path2Models BMID000000141436, a genome-scale metabolic model of Leuconostoc kimchii (strain IMSNU 11154 / KCTC 2386 / IH25). It holds 15 reactions and 33 genes.
The model assigns no subsystems; reactions are grouped by the KEGG pathway of their KEGG reaction, so a group may be only a fragment of its pathway. Arrows are two-way because the pipeline did not curate directions.

- CoA + acetyl phosphate(2-) ⇌ acetyl-CoA(4-) + phosphate in the intracellular. acetyl-CoA:phosphate acetyltransferase (EC 2.3.1.8), encoded by LKI_02180 or MetaCyc_GJOL_438_MONOMER or MetaCyc_GJOL_437_MONOMER.
- H(+) + malonyl-CoA(5-) + ADP + phosphate ⇌ acetyl-CoA(4-) + ATP + bicarbonate in the intracellular. Acetyl-CoA:carbon-dioxide ligase (ADP-forming) (EC 6.4.1.2), encoded by LKI_00355 or LKI_00360 or LKI_05290 or LKI_05300 or LKI_05310 or LKI_05315.
- H(+) + CO(2) + reduced ferredoxin + acetyl-CoA(4-) ⇌ CoA + oxidized ferredoxin + pyruvate in the intracellular. pyruvate:ferredoxin 2-oxidoreductase (CoA-acetylating) (EC 1.2.7.-, 1.2.7.1), encoded by LKI_02935 or LKI_02940 or LKI_02945 or LKI_02950.
- 2 H(+) + CO(2) + 2 reduced ferredoxin + succinyl-CoA(5-) ⇌ CoA + 2 oxidized ferredoxin + 2-oxoglutarate in the intracellular. 2-oxoglutarate:ferredoxin oxidoreductase (decarboxylating) (EC 1.2.7.3), encoded by LKI_02935.
- H2O + pyruvate + ATP ⇌ 2 H(+) + AMP + phosphoenolpyruvate + phosphate in the intracellular. ATP:pyruvate,water phosphotransferase (EC 2.7.9.2), encoded by LKI_09850.
- H(+) + oxaloacetate + phosphate ⇌ CO(2) + H2O + phosphoenolpyruvate in the intracellular. phosphate:oxaloacetate carboxy-lyase (adding phosphate;phosphoenolpyruvate-forming) (EC 4.1.1.31), encoded by LKI_07680.
- CoA + citrate + ATP ⇌ acetyl-CoA(4-) + oxaloacetate + ADP + phosphate in the intracellular. acetyl-CoA:oxaloacetate C-acetyltransferase [(pro-S)-carboxymethyl-forming, ADP-phosphorylating] (EC 2.3.3.8, 4.1.3.6), encoded by LKI_04105 or LKI_04110 or LKI_04115.
- H(+) + NADH(2-) + oxaloacetate ⇌ NAD(+) + (S)-malate in the intracellular. (S)-malate:NAD+ oxidoreductase (EC 1.1.1.299, 1.1.1.37, 1.1.1.38), encoded by MetaCyc_GJOL_827_MONOMER.
- H2O + fumarate(2-) ⇌ (S)-malate in the intracellular. (S)-malate hydro-lyase (fumarate-forming) (EC 4.2.1.2), encoded by MetaCyc_GJOL_869_MONOMER.
- H(+) + NADH(2-) + (6R)-5,10-methylenetetrahydrofolate ⇌ 5-methyltetrahydrofolate(2-) + NAD(+) in the intracellular. 5-methyltetrahydrofolate:NAD+ oxidoreductase (EC 1.5.1.20), encoded by LKI_02240 or MetaCyc_GJOL_450_MONOMER.
- acetyl phosphate(2-) + ADP ⇌ acetate + ATP in the intracellular. ATP:acetate phosphotransferase (EC 2.7.2.1, 2.7.2.15), encoded by LKI_05030 or LKI_09930 or MetaCyc_GJOL_1028_MONOMER or MetaCyc_GJOL_2061_MONOMER.
- (6R)-5,10-methylenetetrahydrofolate + NADP(+) ⇌ (6R)-5,10-methenyltetrahydrofolate + NADPH in the intracellular. 5,10-methylenetetrahydrofolate:NADP+ oxidoreductase (EC 1.5.1.5), encoded by LKI_07925 or MetaCyc_GJOL_318_MONOMER.
- H2O + (6R)-5,10-methenyltetrahydrofolate ⇌ H(+) + 10-formyltetrahydrofolate(2-) in the intracellular. 5,10-Methenyltetrahydrofolate 5-hydrolase (decyclizing) (EC 3.5.4.9, 6.3.4.3), encoded by LKI_07925 or MetaCyc_GJOL_1656_MONOMER or MetaCyc_GJOL_318_MONOMER.
- ATP + formate + (6S)-5,6,7,8-tetrahydrofolate ⇌ 10-formyltetrahydrofolate(2-) + ADP + phosphate in the intracellular. Formate:tetrahydrofolate ligase (ADP-forming) (EC 3.5.4.9, 6.3.4.3), encoded by LKI_01585 or LKI_01600 or LKI_01605 or MetaCyc_GJOL_318_MONOMER.
- H2O + cis-aconitate(3-) ⇌ citrate in the intracellular. citrate hydro-lyase (cis-aconitate-forming) (EC 4.2.1.3, 4.2.1.4), encoded by MetaCyc_GJOL_1477_MONOMER.